Cardiolipin Biosynthesis CL(i-12:0/i-14:0/18:2(9Z,11Z)/a-15:0) (SMP0051712, PW052620)

Organism: Homo sapiens
Category: Disease

Reactions:
1. NADH + Dihydroxyacetone phosphate + Hydrogen Ion => NAD + Glycerol 3-phosphate; catalyst: Glycerol-3-phosphate dehydrogenase [NAD(+)], cytoplasmic (GPD1)
2. Isododecanoyl-CoA + Glycerol 3-phosphate => Coenzyme A + LPA(i-12:0/0:0); catalyst: Glycerol-3-phosphate acyltransferase 1, mitochondrial (GPAM)
3. LPA(i-12:0/0:0) + Isotetradecanoyl-CoA => Coenzyme A + PA(i-12:0/i-14:0); catalyst: 1-acyl-sn-glycerol-3-phosphate acyltransferase epsilon (AGPAT5)
4. PA(i-12:0/i-14:0) + Cytidine triphosphate => Pyrophosphate + CDP-DG(i-12:0/i-14:0); catalyst: Phosphatidate cytidylyltransferase 2 (CDS2); EC 2.7.7.41
5. Glycerol 3-phosphate + CDP-DG(i-12:0/i-14:0) => Cytidine monophosphate + PGP(i-12:0/i-14:0); catalyst: CDP-diacylglycerol--glycerol-3-phosphate 3-phosphatidyltransferase, mitochondrial (PGS1); EC 2.7.8.5
6. PGP(i-12:0/i-14:0) + Water => PG(i-12:0/i-14:0) + Phosphate; catalyst: Phosphatidylglycerophosphatase and protein-tyrosine phosphatase 1 (PTPMT1)
7. PG(i-12:0/i-14:0) + CDP-DG(18:2(9Z,11Z)/a-15:0) => Cytidine monophosphate + CL(i-12:0/i-14:0/18:2(9Z,11Z)/a-15:0); catalyst: Cardiolipin synthase (CRLS1)

Linked pathways:
Glycolysis via Dihydroxyacetone phosphate

Proteins:
Phosphatidate cytidylyltransferase 2 (CDS2, O95674); Cardiolipin synthase (CRLS1, Q9UJA2); CDP-diacylglycerol--glycerol-3-phosphate 3-phosphatidyltransferase, mitochondrial (PGS1, Q32NB8); Glycerol-3-phosphate acyltransferase 1, mitochondrial (GPAM, Q9HCL2); Glycerol-3-phosphate dehydrogenase [NAD(+)], cytoplasmic (GPD1, P21695); Phosphatidylglycerophosphatase and protein-tyrosine phosphatase 1 (PTPMT1, Q8WUK0); 1-acyl-sn-glycerol-3-phosphate acyltransferase epsilon (AGPAT5, Q9NUQ2)

Metabolites:
CDP-DG(18:2(9Z,11Z)/a-15:0); CDP-DG(i-12:0/i-14:0); CL(i-12:0/i-14:0/18:2(9Z,11Z)/a-15:0); Coenzyme A; Cytidine monophosphate; Cytidine triphosphate; Dihydroxyacetone phosphate; Glycerol 3-phosphate; Hydrogen Ion; Isododecanoyl-CoA; Isotetradecanoyl-CoA; LPA(i-12:0/0:0); NAD; NADH; PA(i-12:0/i-14:0); PG(i-12:0/i-14:0); PGP(i-12:0/i-14:0); Phosphate; Pyrophosphate; Water

Description:
Cardiolipin (CL) is an important component of the inner mitochondrial membrane where it constitutes about 20% of the total lipid composition. It is essential for the optimal function of numerous enzymes that are involved in mitochondrial energy metabolism. (Wikipedia) Cardiolipin biosynthesis occurs mainly in the mitochondria, but there also exists an alternative synthesis route for CDP-diacylglycerol that takes place in the endoplasmic reticulum. This second route may supplement this pathway. All membrane-localized enzymes are coloured dark green in the image. First, dihydroxyacetone phosphate (or glycerone phosphate) from glycolysis is used by the cytosolic enzyme glycerol-3-phosphate dehydrogenase [NAD(+)] to synthesize sn-glycerol 3-phosphate. Second, the mitochondrial outer membrane enzyme glycerol-3-phosphate acyltransferase esterifies an acyl-group to the sn-1 position of sn-glycerol 3-phosphate to form 1-acyl-sn-glycerol 3-phosphate (lysophosphatidic acid or LPA). Third, the enzyme 1-acyl-sn-glycerol-3-phosphate acyltransferase converts LPA into phosphatidic acid (PA or 1,2-diacyl-sn-glycerol 3-phosphate) by esterifying an acyl-group to the sn-2 position of the glycerol backbone. PA is then transferred to the inner mitochondrial membrane to continue cardiolipin synthesis. Fourth, magnesium-dependent phosphatidate cytidylyltransferase catalyzes the conversion of PA into CDP-diacylglycerol. Fifth, CDP-diacylglycerol--glycerol-3-phosphate 3-phosphatidyltransferase synthesizes phosphatidylglycerophosphate (PGP). Sixth, phosphatidylglycerophosphatase and protein-tyrosine phosphatase dephosphorylates PGP to form phosphatidylglycerol (PG). Last, cardiolipin synthase catalyzes the synthesis of cardiolipin by transferring a phosphatidyl group from a second CDP-diacylglycerol to PG. It requires a divalent metal cation cofactor. Newly synthesized cardiolipins undergo remodeling, a process carried out by the enzyme tafazzin. A mutated tafazzin gene disrupts this post-synthetic remodeling and causes Barth syndrome (BTHS), an X-linked human disease (PMID: 16973164). BTHS patients seem to lack acyl specificity and consequently, many potential cardiolipin species can exist (PMID: 16226238).

References:
PMID 16678169, PMID 21173190, PMID 22409430, PMID 18238778, PMID 16460752, PMID 24549054, PMID 7772607, PMID 14702039, PMID 17974005